EMBL GEMs Ochrobactrum anthropi ATCC 49188: Glycine and Serine Metabolism
Organism: Ochrobactrum anthropi ATCC 49188
10 reactions and 11 genes.
The model file names no subsystems; reactions are grouped by the subsystem or pathway that their identifiers have in BiGG, VMH, KEGG or MetaCyc, so a group may be only a fragment of its pathway.

1. D-serine dehydrogenase (DSERDHr)
   NADP+ + D-Serine <-> 2-Aminomalonate semialdehyde + H+ + NADPH  (cytosol)
   Genes: WP_012091118.1

2. L-serine dehydrogenase (LSERDHr), EC 1.1.1.276
   NADP+ + L-Serine <-> 2-Aminomalonate semialdehyde + H+ + NADPH  (cytosol)
   Genes: WP_012091118.1

3. Glycerate kinase (GLYCK2), EC 2.7.1.31
   ATP + (R)-Glycerate -> D-Glycerate 2-phosphate + ADP + H+  (cytosol)
   Genes: WP_012090748.1

4. Phosphoglycerate dehydrogenase (PGCD), EC 1.1.1.95
   3-Phospho-D-glycerate + NAD+ -> 3-Phosphohydroxypyruvate + H+ + NADH  (cytosol)
   Genes: serA [WP_010661362_1] or WP_012092547.1

5. Phosphoserine transaminase (PSERT), EC 2.6.1.52
   3-Phosphohydroxypyruvate + L-Glutamate -> 2-Oxoglutarate + O-Phospho-L-serine  (cytosol)
   Genes: WP_012091346.1

6. Phosphoserine phosphatase (L-serine) (PSP_L), EC 3.1.3.3
   H2O + O-Phospho-L-serine -> Phosphate + L-Serine  (cytosol)
   Genes: WP_012091795.1

7. Glycine hydroxymethyltransferase, reversible (GHMT2r), EC 2.1.2.1
   L-Serine + 5,6,7,8-Tetrahydrofolate <-> Glycine + H2O + 5,10-Methylenetetrahydrofolate  (cytosol)
   Genes: WP_012092341.1

8. Glycine C-acetyltransferase (GLYAT), EC 2.3.1.37
   Acetyl-CoA + Glycine <-> L-2-Amino-3-oxobutanoate + CoA  (cytosol)

9. L-serine deaminase (SERD_L), EC 4.3.1.19
   L-Serine -> Ammonium + Pyruvate  (cytosol)
   Genes: WP_012091942.1 or WP_012092890.1

10. Sarcosine oxidase (SARCOX), EC 1.5.3.1
   H2O + O2 + Sarcosine -> Formaldehyde + Glycine + Hydrogen peroxide  (cytosol)
   Genes: WP_011983069.1 or WP_012093699.1

Genes: WP_012091118.1, WP_012092341.1, WP_012090748.1, serA, WP_012092547.1, WP_012091346.1, WP_012091795.1, WP_011983069.1, WP_012093699.1, WP_012091942.1, WP_012092890.1